PlantCoreMetabolism v2.0.0 (sshameer/Sorghum): inosine-5'-phosphatebiosynthesisII, inosine-5'-phosphatebiosynthesisI
Organism: an organism or community that the file does not name
4 reactions.

- 0.1 aATP + L-ASPARTATE + 0.88 PHOSPHORIBOSYL-CARBOXY-AMINOIMIDAZOLE + 0.9 ATP + 0.12 aPHOSPHORIBOSYL-CARBOXY-AMINOIMIDAZOLE → P-RIBOSYL-4-SUCCCARB-AMINOIMIDAZOLE + 0.2 aADP + Pi + 0.8 ADP + 1.02 H+ in the plastid. SAICARSYN-RXN:Phosphoribosylaminoimidazole-succinocarboxamide synthetase (EC 6.3.2.6), no gene assigned.
- P-RIBOSYL-4-SUCCCARB-AMINOIMIDAZOLE → Fumarate + AICAR in the plastid. AICARSYN-RXN:Adenylosuccinate lyase (EC 4.3.2.2), no gene assigned.
- 10-FORMYL-THF + AICAR → Tetrahydrofolate + PHOSPHORIBOSYL-FORMAMIDO-CARBOXAMIDE in the plastid. AICARTRANSFORM-RXN:Phosphoribosylaminoimidazolecarboxamide formyltransferase (EC 2.1.2.3), no gene assigned.
- PHOSPHORIBOSYL-FORMAMIDO-CARBOXAMIDE → H2O + IMP in the plastid. IMPCYCLOHYDROLASE-RXN:NIL (EC 3.5.4.10), no gene assigned.